A KEGG organism pathway
Organism: Campylobacter fetus subsp. testudinum pet-3 (Prokaryotes > Bacteria > Campylobacterota > Campylobacter)
Genes are placed on KEGG's reference pathway by orthology. The organism may not use every step.

Reaction sequence 1 (genes listed for only part of it):
(1) Acetyl-CoA + Oxaloacetate <=> Citrate. Citrate + CoA <=> Acetyl-CoA + H2O + Oxaloacetate (R00351, EC 2.3.3.1). Catalysed by citrate synthase: CR44_00950.
(2) Citrate <=> cis-Aconitate. Citrate <=> cis-Aconitate + H2O (R01325, EC 4.2.1.3). Catalysed by aconitate hydratase 2 / 2-methylisocitrate dehydratase: CR44_04965.
(3) cis-Aconitate <=> Isocitrate. Isocitrate <=> cis-Aconitate + H2O (R01900, EC 4.2.1.3). Catalysed by aconitate hydratase 2 / 2-methylisocitrate dehydratase: CR44_04965.
(4) Isocitrate => Glyoxylate. Reaction R00479. No gene is listed for this step.
(5) Acetyl-CoA + Glyoxylate => (S)-Malate. Reaction R00472 or R00473 then R10612. No gene is listed for this step.
(6) (S)-Malate <=> Oxaloacetate. (S)-Malate + NAD+ <=> Oxaloacetate + NADH + H+ (R00342, EC 1.1.1.37). Catalysed by malate dehydrogenase: CR44_04600.

Further reactions:
- 2-Phosphoglycolate => Glycolate. 2-Phosphoglycolate + H2O <=> Glycolate + Orthophosphate (R01334, EC 3.1.3.18). Catalysed by phosphoglycolate phosphatase: CR44_02015, CR44_04615.
- Glycolate + Oxygen <=> Glyoxylate + Hydrogen peroxide (R00475, EC 1.1.3.15). Catalysed by glycolate dehydrogenase FAD-linked subunit: CR44_03480; glycolate dehydrogenase iron-sulfur subunit: CR44_07745.
- Hydrogen peroxide => Oxygen. 2 Hydrogen peroxide <=> Oxygen + 2 H2O (R00009, EC 1.11.1.6). Catalysed by catalase: CR44_05280, CR44_08675.
- Glycine => L-Serine. 5,10-Methylenetetrahydrofolate + Glycine + H2O <=> Tetrahydrofolate + L-Serine (R00945, EC 2.1.2.1). Catalysed by glycine hydroxymethyltransferase: glyA (CR44_05690).
- Formate <=> CO2. Formate + NAD+ <=> H+ + CO2 + NADH (R00519, EC 1.17.1.9). Catalysed by formate dehydrogenase major subunit: CR44_07605; formate dehydrogenase iron-sulfur subunit: CR44_07600; formate dehydrogenase subunit gamma: CR44_07320.
- Glycolaldehyde <=> Glycolate. Glycolaldehyde + NAD+ + H2O <=> Glycolate + NADH + H+ (R01333, EC 1.2.1.21). Catalysed by lactaldehyde dehydrogenase / glycolaldehyde dehydrogenase: CR44_00370.
- Glycolate => Glyoxylate. Glycolate + Acceptor <=> Glyoxylate + Reduced acceptor (R00476, EC 1.1.99.14). Catalysed by glycolate dehydrogenase FAD-linked subunit: CR44_03480; glycolate dehydrogenase iron-sulfur subunit: CR44_07745.
- L-Glutamate => L-Glutamine. ATP + L-Glutamate + Ammonia <=> ADP + Orthophosphate + L-Glutamine (R00253, EC 6.3.1.2). Catalysed by glutamine synthetase: CR44_05245.
- N-Formylderivatives => Formate. 10-Formyltetrahydrofolate + H2O <=> Formate + Tetrahydrofolate (R00944, EC 3.5.1.10). Catalysed by formyltetrahydrofolate deformylase: CR44_04150.

Name of this pathway: Glyoxylate and dicarboxylate metabolism - Campylobacter fetus subsp. testudinum pet-3
KEGG pathway cfp00630
Class: Metabolism > Carbohydrate metabolism
